One subsystem of AGORA2 Yersinia pseudotuberculosis PB1, a genome-scale metabolic model of Yersinia pseudotuberculosis PB1, version 2.01: 4 reactions and 6 genes.

1. Retinol Dehydrogenase (All-Trans), EC 1.1.1.1, 1.1.1.105
   Nicotinamide adenine dinucleotide + All-trans-Retinol <=> proton + Nicotinamide adenine dinucleotide - reduced + All-trans-Retinal  (cytosol)
   Genes: BZ16_RS07915 or EL213_RS01195 [WP_011193221.1] or EL213_RS07395 [WP_024063275.1]

2. Retinol Isomerase (11-Cis), EC 5.2.1.7
   All-trans-Retinol <=> 11-cis-retinol  (cytosol)
   Genes: tpiA [WP_002208959.1]

3. Long-Chain-Alcohol O-Fatty-Acyltransferase, EC 2.3.1.75, 2.3.1.76, 2.3.1.135
   Palmitoyl-CoA (n-C16:0CoA) + 11-cis-retinol <=> 11-Cis-Retinyl-Palmitate + Coenzyme A  (cytosol)
   Genes: pta [WP_002265141.1] or BZ16_RS10505

4. Acyl-CoA:retinol O-acyltransferase
   Acyl coenzyme A + All-trans-Retinol <=> Retinyl Ester + Coenzyme A + proton  (cytosol)
   Genes: pta [WP_002265141.1] or BZ16_RS10505

Genes: pta, BZ16_RS10505, BZ16_RS07915, EL213_RS01195, EL213_RS07395, tpiA

Subsystem: Vitamin A metabolism